Gut microbiome atlas model msp_0161: Phosphonate and phosphinate metabolism
Organism: [Eubacterium] sp. CAG:248 (metagenomic species pangenome msp_0161)
4 reactions.
The model file names no subsystems; reactions are grouped by the subsystem or pathway that their identifiers have in BiGG, VMH, KEGG or MetaCyc, so a group may be only a fragment of its pathway.

reaction | equation | compartment | EC | gene rule | PMID
Phosphoenolpyruvate 2,3-phosphonomutase | Phosphoenolpyruvate -> H+ + 3-Phosphonopyruvate | cytosol | 5.4.2.9 | - | -
CTP:choline-phosphate cytidylyltransferase | CTP + H+ + 2-Trimethylaminoethylphosphonate <-> PPi + CMP-2-trimethylaminoethylphosphonate | cytosol | 2.7.7.15 | - | -
(2-Aminoethyl)phosphonate:pyruvate aminotransferase | Pyruvate + Ciliatine <-> L-Alanine + Phosphonoacetaldehyde | cytosol | 2.6.1.37 | - | -
acetyl-CoA:demethylphosphinothricin N-acetyltransferase | Acetyl-CoA + Demethylphosphinothricin <-> CoA + N-Adpt | cytosol | 2.3.1.-, 2.3.1.183 | - | -